# Streptomycin biosynthesis - Vibrio sp. B1Z05
KEGG pathway viq00521
Organism: Vibrio sp. B1Z05 (Prokaryotes > Bacteria > other Gammaproteobacteria > Vibrio)
Projected from a reference pathway through KEGG orthologs, so not all of it need apply to this organism.
Only part of this genome's gene assignments is listed here.
Class: Metabolism > Biosynthesis of other secondary metabolites

Reactions
D-Glucose 1-phosphate <=> D-Glucose 6-phosphate (R08639, EC 5.4.2.2). Catalysed by phosphoglucomutase: pgm (QV280_08985).
1D-myo-Inositol 3-phosphate => myo-Inositol. 1D-myo-Inositol 3-phosphate + H2O <=> myo-Inositol + Orthophosphate (R01187, EC 3.1.3.25). Catalysed by myo-inositol-1(or 4)-monophosphatase: suhB (QV280_10095).
